Cysteine and methionine metabolism - Rhodococcus sp. P1Y
KEGG pathway rhop00270
Organism: Rhodococcus sp. P1Y (Prokaryotes > Bacteria > Actinomycetota > Rhodococcus)
The steps and any description are KEGG's general ones. This genome's genes are matched to them by orthology.
Class: Metabolism > Amino acid metabolism

Methionine degradation (module M00035, complete in this genome):
Step 1: L-Methionine => S-Adenosyl-L-methionine. Orthophosphate + Diphosphate + S-Adenosyl-L-methionine <=> ATP + L-Methionine + H2O (R00177, EC 2.5.1.6). Catalysed by S-adenosylmethionine synthetase: D8W71_16520.
Step 2: S-Adenosyl-L-methionine => S-Adenosyl-L-homocysteine. S-Adenosyl-L-methionine + DNA cytosine <=> S-Adenosyl-L-homocysteine + 5-Methylcytosine in DNA (R04858, EC 2.1.1.37). Catalysed by DNA (cytosine-5)-methyltransferase 1: dcm (D8W71_01255).
Step 3: S-Adenosyl-L-homocysteine => L-Homocysteine. S-Adenosyl-L-homocysteine + H2O <=> Adenosine + L-Homocysteine (R00192, EC 3.13.2.1). Catalysed by adenosylhomocysteinase: D8W71_13955.
Step 4: L-Serine + L-Homocysteine => L-Cystathionine. L-Serine + L-Homocysteine <=> L-Cystathionine + H2O (R01290, EC 4.2.1.22). Catalysed by cystathionine beta-synthase: D8W71_12500.

Methionine biosynthesis, aspartate => homoserine => methionine (module M00017, partly present):
Step 1: L-Aspartate => 4-Phospho-L-aspartate. ATP + L-Aspartate <=> ADP + 4-Phospho-L-aspartate (R00480, EC 2.7.2.4). Catalysed by aspartate kinase: D8W71_00845.
Step 2: 4-Phospho-L-aspartate => L-Aspartate 4-semialdehyde. L-Aspartate 4-semialdehyde + Orthophosphate + NADP+ <=> 4-Phospho-L-aspartate + NADPH + H+ (R02291, EC 1.2.1.11). Catalysed by aspartate-semialdehyde dehydrogenase: D8W71_00840.
Step 3: L-Aspartate 4-semialdehyde <=> L-Homoserine. L-Homoserine + NAD+ <=> L-Aspartate 4-semialdehyde + NADH + H+ (R01773, EC 1.1.1.3). Catalysed by homoserine dehydrogenase: D8W71_22905, D8W71_24310. Alternatively: L-Homoserine + NADP+ <=> L-Aspartate 4-semialdehyde + NADPH + H+ (R01775, EC 1.1.1.3). Catalysed by homoserine dehydrogenase: D8W71_22905, D8W71_24310.
Step 4: L-Homoserine <=> O-Succinyl-L-homoserine. Succinyl-CoA + L-Homoserine <=> CoA + O-Succinyl-L-homoserine (R01777, EC 2.3.1.46). Catalysed by homoserine O-acetyltransferase/O-succinyltransferase: D8W71_13310.
Step 5: O-Succinyl-L-homoserine => L-Cystathionine. O-Succinyl-L-homoserine + L-Cysteine <=> L-Cystathionine + Succinate (R03260, EC 2.5.1.48). Catalysed by cystathionine gamma-synthase: D8W71_12510.
Step 6: From the product of step 3: L-Homoserine => O-Phospho-L-homoserine. ATP + L-Homoserine <=> ADP + O-Phospho-L-homoserine (R01771, EC 2.7.1.39). Catalysed by homoserine kinase: D8W71_22895.
Step 7: O-Phospho-L-homoserine => L-Cystathionine. Reaction R13363. No gene is listed for this step.
Step 8: L-Cystathionine => L-Homocysteine. Reaction R01286. No gene is listed for this step.
Step 9: L-Homocysteine => L-Methionine. 5-Methyltetrahydrofolate + L-Homocysteine <=> Tetrahydrofolate + L-Methionine (R00946, EC 2.1.1.13). Catalysed by 5-methyltetrahydrofolate--homocysteine methyltransferase: D8W71_02160, metH (D8W71_16995). Alternatively: 5-Methyltetrahydropteroyltri-L-glutamate + L-Homocysteine <=> Tetrahydropteroyltri-L-glutamate + L-Methionine (R04405, EC 2.1.1.14). Catalysed by 5-methyltetrahydropteroyltriglutamate--homocysteine methyltransferase: D8W71_01625.

Further reactions:
* 5'-Methylthioadenosine => S-Methyl-5-thio-D-ribose 1-phosphate. 5'-Methylthioadenosine + Orthophosphate <=> Adenine + S-Methyl-5-thio-D-ribose 1-phosphate (R01402, EC 2.4.2.28). Catalysed by 5'-methylthioadenosine phosphorylase: D8W71_06050; purine-nucleoside/S-methyl-5'-thioadenosine phosphorylase / adenosine deaminase: pgeF (D8W71_18700).
* O-Acetyl-L-serine + Hydrogen sulfide => L-Cysteine. O-Acetyl-L-serine + Hydrogen sulfide <=> L-Cysteine + Acetate (R00897, EC 2.5.1.47). Catalysed by cysteine synthase: D8W71_25070.
* Methanethiol => L-Methionine. O-Acetyl-L-homoserine + Methanethiol <=> L-Methionine + Acetate (R00651, EC 2.5.1.49). Catalysed by O-acetylhomoserine (thiol)-lyase: D8W71_13315, D8W71_23995.
* L-Homoserine => O-Acetyl-L-homoserine. Acetyl-CoA + L-Homoserine <=> CoA + O-Acetyl-L-homoserine (R01776, EC 2.3.1.31). Catalysed by homoserine O-acetyltransferase/O-succinyltransferase: D8W71_13310.
* O-Acetyl-L-homoserine => L-Homocysteine. O-Acetyl-L-homoserine + Hydrogen sulfide <=> L-Homocysteine + Acetate (R01287, EC 2.5.1.49). Catalysed by O-acetylhomoserine (thiol)-lyase: D8W71_13315, D8W71_23995.
* O-Acetyl-L-homoserine => L-Homocysteine. O-Acetyl-L-homoserine + Thiosulfate + Thioredoxin + H+ <=> L-Homocysteine + Sulfite + Thioredoxin disulfide + Acetate (R02026). Catalysed by cystathionine gamma-synthase: D8W71_12510; O-acetylhomoserine (thiol)-lyase: D8W71_13315, D8W71_23995.
* O-Acetyl-L-homoserine => L-Cystathionine. O-Acetyl-L-homoserine + L-Cysteine <=> L-Cystathionine + Acetate (R03217, EC 2.5.1.48). Catalysed by cystathionine gamma-synthase: D8W71_12510.
* O-Succinyl-L-homoserine => 2-Oxobutanoate. O-Succinyl-L-homoserine + H2O <=> 2-Oxobutanoate + Succinate + Ammonia (R00999, EC 2.5.1.48). Catalysed by cystathionine gamma-synthase: D8W71_12510.
* 2-Oxobutanoate <=> (S)-2-Aminobutanoate. (S)-2-Aminobutanoate + 2-Oxoglutarate <=> 2-Oxobutanoate + L-Glutamate (R10991, EC 2.6.1.42). Catalysed by branched-chain amino acid aminotransferase: D8W71_02970, D8W71_19010.
* (S)-2-Aminobutanoate => gamma-L-Glutamyl-L-2-aminobutyrate. ATP + L-Glutamate + (S)-2-Aminobutanoate <=> ADP + Orthophosphate + gamma-L-Glutamyl-L-2-aminobutyrate (R10993, EC 6.3.2.2). Catalysed by glutamate---cysteine ligase: egtA (D8W71_11040).
* O-Succinyl-L-homoserine => L-Homocysteine. O-Succinyl-L-homoserine + Hydrogen sulfide <=> L-Homocysteine + Succinate (R01288, EC 2.5.1.48, 2.5.1.-). Catalysed by cystathionine gamma-synthase: D8W71_12510; O-succinylhomoserine sulfhydrylase: D8W71_26285.
* Mercaptopyruvate => Pyruvate. Mercaptopyruvate + Thioredoxin <=> Hydrogen sulfide + Pyruvate + Thioredoxin disulfide (R03105, EC 2.8.1.2). Catalysed by thiosulfate/3-mercaptopyruvate sulfurtransferase: D8W71_06080, D8W71_09480, D8W71_13780.
* O-Phospho-L-serine <=> 3-Phosphonooxypyruvate. O-Phospho-L-serine + 2-Oxoglutarate <=> 3-Phosphonooxypyruvate + L-Glutamate (R04173, EC 2.6.1.52). Catalysed by phosphoserine aminotransferase: D8W71_09950.
* 3-Phosphonooxypyruvate <=> 3-Phospho-D-glycerate. 3-Phospho-D-glycerate + NAD+ <=> 3-Phosphonooxypyruvate + NADH + H+ (R01513, EC 1.1.1.95). Catalysed by D-3-phosphoglycerate dehydrogenase / 2-oxoglutarate reductase: D8W71_14725.
* O-Phospho-L-serine => L-Cysteine. O-Phospho-L-serine + Hydrogen sulfide <=> L-Cysteine + Orthophosphate (R07274, EC 2.5.1.47). Catalysed by cysteine synthase: D8W71_25070.
* L-Methionine S-oxide => L-Methionine. L-Methionine + Thioredoxin disulfide + H2O <=> L-Methionine S-oxide + Thioredoxin (R02025, EC 1.8.4.14). Catalysed by L-methionine (R)-S-oxide reductase: D8W71_01280.

Modules complete in this genome:
* Methionine degradation (M00035)
